One subsystem of Lactobacillus plantarum strain Nizo2535 (Tjmoutinho/Lactobacillus), a genome-scale metabolic model of Lactiplantibacillus plantarum: 7 reactions and 8 genes.
The model file names no subsystems; reactions are grouped by the subsystem or pathway that their identifiers have in BiGG, VMH, KEGG or MetaCyc, so a group may be only a fragment of its pathway.

reaction | equation | compartment | EC | gene rule | PMID
L-Tyrosine:2-oxoglutarate aminotransferase | 2-Oxoglutarate + L-Tyrosine <=> L-Glutamate + p-hydroxyphenylpyruvate | cytosol | 2.6.1.1, 2.6.1.5, 2.6.1.57 | (1590_._207_._peg_._1172 or 1590_._207_._peg_._1324 or 1590_._207_._peg_._1325 or 1590_._207_._peg_._2123 or 1590_._207_._peg_._2943 or 1590_._207_._peg_._2945 or 1590_._207_._peg_._3180) or 1590_._207_._peg_._1433 | -
S-adenosyl-L-methionine:3-(all-trans-octaprenyl)benzene-1,2-diol 2-O-methyltransferase | S-Adenosyl-L-methionine + 2-Octaprenyl-6-hydroxyphenol => S-Adenosyl-homocysteine + H+ + 2-Octaprenyl-6-methoxyphenol | cytosol | 2.1.1.222 | - | -
rxn03397_c | S-Adenosyl-L-methionine + 2-Octaprenyl-6-methoxy-1,4-benzoquinone => S-Adenosyl-homocysteine + H+ + 2-Octaprenyl-3-methyl-6-methoxy-1,4-benzoquinone | cytosol | 2.1.1.201 | - | -
2-Octaprenyl-3-methyl-6-methoxy-1,4-benzoquinone ,NADPH2:oxygen oxidoreductase | NADPH + O2 + H+ + 2-Octaprenyl-3-methyl-6-methoxy-1,4-benzoquinone => H2O + NADP + 2-Octaprenyl-3-methyl-5-hydroxy-6-methoxy-1,4-benzoquinone | cytosol | 1.14.13.- | - | -
3-demethylubiquinone-9 3-o-methyltransferase | S-Adenosyl-L-methionine + 2-Octaprenyl-3-methyl-5-hydroxy-6-methoxy-1,4-benzoquinone => S-Adenosyl-homocysteine + H+ + Ubiquinone-8 | cytosol | 2.1.1.64 | - | -
all-trans-octaprenyl-diphosphate:4-hydroxybenzoate 3-octaprenyltransferase | 4-Hydroxybenzoate + Farnesylfarnesylgeraniol => PPi + H+ + 3-Octaprenyl-4-hydroxybenzoate | cytosol | 2.5.1.-, 2.5.1.39 | - | -
3-octaprenyl-4-hydroxybenzoate carboxy-lyase | H+ + 3-Octaprenyl-4-hydroxybenzoate => CO2 + 2-Octaprenylphenol | cytosol | 4.1.1.- | - | -

Subsystem: Ubiquinone and other terpenoid-quinone biosynthesis